Atrazine degradation in Thermincola potens (strain JR)
Subsystem of Path2Models BMID000000141708, a genome-scale metabolic model of Thermincola potens (strain JR). It holds 1 reaction and 6 genes.
The model assigns no subsystems; reactions are grouped by the KEGG pathway of their KEGG reaction, so a group may be only a fragment of its pathway. Arrows are two-way because the pipeline did not curate directions.

- 2 H(+) + urea + H2O <=> CO(2) + 2 NH4(+) in the intracellular. Urea amidohydrolase (EC 3.5.1.5), encoded by TherJR_0605 or TherJR_0606 or TherJR_0607 or MetaCyc_GHIM_632_MONOMER or MetaCyc_GHIM_630_MONOMER or MetaCyc_GHIM_631_MONOMER.